Propanoate metabolism in Clostridium paraputrificum (metagenomic species pangenome msp_0347)
Subsystem of Gut microbiome atlas model msp_0347, a genome-scale metabolic model of Clostridium paraputrificum (metagenomic species pangenome msp_0347). It holds 10 reactions.
The model file names no subsystems; reactions are grouped by the subsystem or pathway that their identifiers have in BiGG, VMH, KEGG or MetaCyc, so a group may be only a fragment of its pathway.

reaction | equation | compartment | EC | gene rule | PMID
Propinol adenylate:CoA ligase (AMP-forming) | CoA + Propionyladenylate → AMP + Propionyl-CoA | cytosol | 6.2.1.1, 6.2.1.17 | - | -
acetyl-CoA:phosphate acetyltransferase | Phosphate + H+ + Propionyl-CoA ⇌ CoA + Propionyl phosphate | cytosol | 2.3.1.8 | - | -
ATP:acetate phosphotransferase | ADP + Propionyl phosphate → ATP + H+ + Propionate | cytosol | 2.7.2.1, 2.7.2.15 | - | -
2-Hydroxybutyrate:NAD+ oxidoreductase | NADH + H+ + 2-Oxobutyrate → NAD + 2-Hydroxybutyrate | cytosol | 1.1.1.27 | - | -
Glycerone-phosphate phospho-lyase | Glycerone-phosphate → Phosphate + H+ + 2-Oxopropanal | cytosol | 4.2.3.3 | - | -
aldose reductase (methylglyoxal) | NADPH + H+ + 2-Oxopropanal → NADP + Acetol | cytosol | 1.1.1.- | - | -
Propanoate:CoA ligase (AMP-forming) | PPi + Propionyladenylate → ATP + H+ + Propionate | cytosol | 6.2.1.1, 6.2.1.17 | - | -
Propane-1,3-diol:NAD+ 1-oxidoreductase | NADH + H+ + Propanal → NAD + Optal | cytosol | 1.1.1.202 | - | -
Lactoyl-CoA hydro-lyase | Lactoyl-CoA ⇌ H2O + Acrylyl-CoA | cytosol | 4.2.1.54 | - | -
Acetyl-CoA:formate C-acetyltransferase | CoA + 2-Oxobutyrate → Formate + Propionyl-CoA | cytosol | 2.3.1.54 | - | -